Leptolyngbya_sp.O-77 (paromita98/RECONSTRUCTION-OF-GENOME-SCALE-METABOLIC-MODEL): Escherichia coli serotype O:1B/Salmonella enterica serotype O:42 O antigen biosynthesis
Organism: an organism or community that the file does not name
3 reactions and 1 gene.

- H2O + UDP-N-acetylglucosamine -> UDP + N-Acetyl-D-mannosamine in the cytosol. UDP-N-acetyl-D-glucosamine 2-epimerase (EC 5.1.3.14), encoded by NZ_AP017367_1_1305544_1306629.
- UDP-N-acetylglucosamine <-> UDP-N-acetyl-D-mannosamine in the cytosol. UDP-N-acetyl-D-glucosamine 2-epimerase (EC 5.1.3.14), encoded by NZ_AP017367_1_1305544_1306629.
- H2O + UDP-N-acetyl-D-mannosamine -> UDP + N-Acetyl-D-mannosamine in the cytosol. N-acetyl-D-mannosamine N-acetylmannosaminohydrolase (EC 5.1.3.14), encoded by NZ_AP017367_1_1305544_1306629.